A KEGG organism pathway
Organism: Chryseobacterium sp. (Prokaryotes > Bacteria > Bacteroidota > Chryseobacterium)
Projected from a reference pathway through KEGG orthologs, so not all of it need apply to this organism.
Only part of this genome's gene assignments is listed here.

Reaction sequence 1:
Step 1: Glycine + Lipoylprotein <=> [Protein]-S8-aminomethyldihydrolipoyllysine + CO2 (R03425, EC 1.4.4.2). Catalysed by glycine cleavage system P protein (glycine dehydrogenase): gcvP (F7R58_04515).
Step 2: [Protein]-S8-aminomethyldihydrolipoyllysine + Tetrahydrofolate <=> Dihydrolipoylprotein + 5,10-Methylenetetrahydrofolate + Ammonia (R04125, EC 2.1.2.10). Catalysed by glycine cleavage system T protein (aminomethyltransferase): gcvT (F7R58_04920).
Step 3: Dihydrolipoylprotein => Lipoylprotein. Dihydrolipoylprotein + NAD+ <=> Lipoylprotein + NADH + H+ (R03815, EC 1.8.1.4). Catalysed by dihydrolipoyl dehydrogenase: lpdA (F7R58_04250), lpdA (F7R58_05720).
Step 4: From the substrate of step 2: Glycine + Tetrahydrofolate => Ammonia + 5,10-Methylenetetrahydrofolate. Glycine + Tetrahydrofolate + NAD+ <=> 5,10-Methylenetetrahydrofolate + Ammonia + CO2 + NADH + H+ (R01221, EC 1.4.1.27). Catalysed by glycine cleavage system P protein (glycine dehydrogenase): gcvP; dihydrolipoyl dehydrogenase: lpdA; glycine cleavage system T protein (aminomethyltransferase): gcvT; glycine cleavage system H protein: gcvH (F7R58_02440).

Reaction sequence 2:
Step 1: L-Serine + L-Homocysteine => L-Cystathionine. L-Serine + L-Homocysteine <=> L-Cystathionine + H2O (R01290, EC 4.2.1.22). Catalysed by cystathionine beta-synthase: F7R58_06025, F7R58_07070.
Step 2: L-Cystathionine <=> L-Cysteine. L-Cystathionine + H2O <=> L-Cysteine + Ammonia + 2-Oxobutanoate (R01001, EC 4.4.1.1). Catalysed by cystathionine gamma-lyase: F7R58_05295.

Reaction sequence 3 (genes listed for only part of it):
Step 1: 3-Phospho-D-glycerate <=> 3-Phosphonooxypyruvate. 3-Phospho-D-glycerate + NAD+ <=> 3-Phosphonooxypyruvate + NADH + H+ (R01513, EC 1.1.1.95). Catalysed by D-3-phosphoglycerate dehydrogenase / 2-oxoglutarate reductase: F7R58_00675, F7R58_04930, F7R58_06520.
Step 2: 3-Phosphonooxypyruvate <=> O-Phospho-L-serine. O-Phospho-L-serine + 2-Oxoglutarate <=> 3-Phosphonooxypyruvate + L-Glutamate (R04173, EC 2.6.1.52). Catalysed by phosphoserine aminotransferase: serC (F7R58_06515).
Step 3: O-Phospho-L-serine => L-Serine. Reaction R00582.

Further reactions:
  L-Aspartate => 4-Phospho-L-aspartate. ATP + L-Aspartate <=> ADP + 4-Phospho-L-aspartate (R00480, EC 2.7.2.4). Catalysed by aspartate kinase: F7R58_07020.
  4-Phospho-L-aspartate => L-Aspartate 4-semialdehyde. L-Aspartate 4-semialdehyde + Orthophosphate + NADP+ <=> 4-Phospho-L-aspartate + NADPH + H+ (R02291, EC 1.2.1.11). Catalysed by aspartate-semialdehyde dehydrogenase: F7R58_00930.
  Glycine <=> L-Serine. 5,10-Methylenetetrahydrofolate + Glycine + H2O <=> Tetrahydrofolate + L-Serine (R00945, EC 2.1.2.1). Catalysed by glycine hydroxymethyltransferase: F7R58_09440.
  L-Serine => Pyruvate. L-Serine <=> Pyruvate + Ammonia (R00220, EC 4.3.1.17). Catalysed by L-serine dehydratase: F7R58_08640.
  L-Threonine <=> Glycine. L-Threonine <=> Glycine + Acetaldehyde (R00751, EC 4.1.2.48). Catalysed by threonine aldolase: F7R58_05100.
  Glycine <=> L-2-Amino-3-oxobutanoic acid. Acetyl-CoA + Glycine <=> CoA + L-2-Amino-3-oxobutanoic acid (R00371, EC 2.3.1.29). Catalysed by glycine C-acetyltransferase: kbl (F7R58_04680), F7R58_06020.
  Glycine <=> L-Allothreonine. L-Allothreonine <=> Glycine + Acetaldehyde (R06171, EC 4.1.2.48). Catalysed by threonine aldolase: F7R58_05100.
  L-Serine => L-Cysteine. L-Serine + Hydrogen sulfide <=> L-Cysteine + H2O (R00891, EC 4.2.1.22). Catalysed by cystathionine beta-synthase: F7R58_06025, F7R58_07070.
  L-Serine => Phosphatidylserine. CDP-diacylglycerol + L-Serine <=> CMP + Phosphatidylserine (R01800, EC 2.7.8.8). Catalysed by CDP-diacylglycerol---serine O-phosphatidyltransferase: F7R58_09660.
  2-Phospho-D-glycerate <=> 3-Phospho-D-glycerate (R01518, EC 5.4.2.12). Catalysed by 2,3-bisphosphoglycerate-independent phosphoglycerate mutase: F7R58_03795.

Name of this pathway: Glycine, serine and threonine metabolism - Chryseobacterium sp.
KEGG pathway chra00260
Class: Metabolism > Amino acid metabolism

Modules complete in this genome:
  Cysteine biosynthesis, homocysteine + serine => cysteine (M00338)
  Glycine cleavage system (M00621)
